6-hydroxymethyl-dihydropterin diphosphate biosynthesis III (Chlamydia) in an organism or community that the file does not name
Subsystem of filtered-Reactions.tbl (DriesClose/Validation-PaRMMoSaHN), a genome-scale metabolic model of an organism or community that the file does not name. It holds 3 reactions and 2 genes.

1. GTP 7,8-8,9-dihydrolase (diphosphate-forming), EC 3.5.4.25
   3 H2O + GTP → PPi + 3 H+ + Formate + 2,5-Diamino-6-(5'-phosphoribosylamino)-4-pyrimidineone  (cytosol)
   Genes: MAHDIM_06030

2. ATP:2-amino-4-hydroxy-6-hydroxymethyl-7,8-dihydropteridine 6'-pyrophosphotransferase, EC 2.7.6.3
   ATP + 6-hydroxymethyl dihydropterin → H+ + AMP + 2-Amino-4-hydroxy-6-hydroxymethyl-7-8-dihydropteridinediphosphate  (cytosol)
   Genes: MAHDIM_06575

3. 2-amino-4-hydroxy-6-hydroxymethyldihydropteridine diphosphokinase, EC 2.7.6.3
   ATP + 2-amino-6-[1-hydroxyethyl]-7-methyl-7,8-dihydropterin → 2 H+ + AMP + [1-(2-amino-7-methyl-4-oxo-7,8-dihydro-3H-pteridin-6-yl)]ethyl diphosphate  (cytosol)
   Genes: MAHDIM_06575